# Cardiolipin Biosynthesis CL(15:0/18:1(11Z)/18:3(9Z,12Z,15Z)/20:0) (SMP0098077, PW099100)

Organism: Drosophila melanogaster
Category: Metabolite Pathway / Metabolic

## Summary
Cardiolipin (CL) is an important component of the inner mitochondrial membrane where it constitutes about 20% of the total lipid composition. It is essential for the optimal function of numerous enzymes that are involved in mitochondrial energy metabolism (Wikipedia). Cardiolipin biosynthesis occurs mainly in the mitochondria, but there also exists an alternative synthesis route for CDP-diacylglycerol that takes place in the endoplasmic reticulum. This second route may supplement this pathway. All membrane-localized enzymes are coloured dark green in the image. First, dihydroxyacetone phosphate (or glycerone phosphate) from glycolysis is used by the cytosolic enzyme glycerol-3-phosphate dehydrogenase [NAD(+)] to synthesize sn-glycerol 3-phosphate. Second, the mitochondrial outer membrane enzyme glycerol-3-phosphate acyltransferase esterifies an acyl-group to the sn-1 position of sn-glycerol 3-phosphate to form 1-acyl-sn-glycerol 3-phosphate (lysophosphatidic acid or LPA). Third, the enzyme 1-acyl-sn-glycerol-3-phosphate acyltransferase converts LPA into phosphatidic acid (PA or 1,2-diacyl-sn-glycerol 3-phosphate) by esterifying an acyl-group to the sn-2 position of the glycerol backbone. PA is then transferred to the inner mitochondrial membrane to continue cardiolipin synthesis. Fourth, magnesium-dependent phosphatidate cytidylyltransferase catalyzes the conversion of PA into CDP-diacylglycerol. Fifth, CDP-diacylglycerol--glycerol-3-phosphate 3-phosphatidyltransferase synthesizes phosphatidylglycerophosphate (PGP). Sixth, phosphatidylglycerophosphatase and protein-tyrosine phosphatase dephosphorylates PGP to form phosphatidylglycerol (PG). Last, cardiolipin synthase catalyzes the synthesis of cardiolipin by transferring a phosphatidyl group from a second CDP-diacylglycerol to PG. It requires a divalent metal cation cofactor.

## Reactions and transport
1. NADH + Dihydroxyacetone phosphate + Hydrogen Ion => NAD + Glycerol 3-phosphate; enzyme: Glycerol-3-phosphate dehydrogenase [NAD(+)], cytoplasmic (Gpdh)
2. Pentadecanoyl-CoA + Glycerol 3-phosphate => Coenzyme A + LPA(15:0/0:0); enzyme: BcDNA.GH07066 (mino)
3. LPA(15:0/0:0) + cis-Vaccenoyl-CoA => Coenzyme A + PA(15:0/18:1(11Z)); enzyme: 1-acyl-sn-glycerol-3-phosphate acyltransferase (Agpat1)
4. Transport: PA(15:0/18:1(11Z)) [Mitochondrial Outer Membrane] => PA(15:0/18:1(11Z)) [Mitochondrial Inner Membrane]
5. Cytidine triphosphate + PA(15:0/18:1(11Z)) => Pyrophosphate + CDP-DG(15:0/18:1(11Z)); enzyme: Phosphatidate cytidylyltransferase (CdsA-RA); EC 2.7.7.41
6. Glycerol 3-phosphate + CDP-DG(15:0/18:1(11Z)) => Cytidine monophosphate + PGP(15:0/18:1(11Z)); enzyme: CDP-diacylglycerol--glycerol-3-phosphate 3-phosphatidyltransferase (PL D); EC 2.7.8.5
7. Water + PGP(15:0/18:1(11Z)) => PG(15:0/18:1(11Z)) + Phosphate; enzyme: Phosphatidylglycerophosphatase and protein-tyrosine phosphatase 1 (PTPMT1)
8. CDP-DG(18:3(9Z,12Z,15Z)/20:0) + PG(15:0/18:1(11Z)) => Cytidine monophosphate + CL(15:0/18:1(11Z)/18:3(9Z,12Z,15Z)/20:0); enzyme: Probable cardiolipin synthase (CMP-forming) (CLS)

## Linked pathways
Glycolysis via Dihydroxyacetone phosphate

## Proteins
Phosphatidate cytidylyltransferase (CdsA-RA, B6IDT4); BcDNA.GH07066 (mino, Q9Y137); 1-acyl-sn-glycerol-3-phosphate acyltransferase (Agpat1, Q9VYJ4); Glycerol-3-phosphate dehydrogenase [NAD(+)], cytoplasmic (Gpdh, Q9VML0); CDP-diacylglycerol--glycerol-3-phosphate 3-phosphatidyltransferase (PL D, Q9VE36); Phosphatidylglycerophosphatase and protein-tyrosine phosphatase 1 (PTPMT1, Q9VCI6); Probable cardiolipin synthase (CMP-forming) (CLS, Q9VBN4)

## Metabolites
CDP-DG(15:0/18:1(11Z)); CDP-DG(18:3(9Z,12Z,15Z)/20:0); CL(15:0/18:1(11Z)/18:3(9Z,12Z,15Z)/20:0); Coenzyme A; Cytidine monophosphate; Cytidine triphosphate; Dihydroxyacetone phosphate; Glycerol 3-phosphate; Hydrogen Ion; LPA(15:0/0:0); NAD; NADH; PA(15:0/18:1(11Z)); PG(15:0/18:1(11Z)); PGP(15:0/18:1(11Z)); Pentadecanoyl-CoA; Phosphate; Pyrophosphate; Water; cis-Vaccenoyl-CoA

## References
PMID 21676256, PMID 22409430, PMID 21985965, PMID 10731132, PMID 12537568, PMID 12537572